athaliana_plastidial_thylakoid_052324 (samseaver/omic_amn_mm): Reactions with no subsystem
Organism: Arabidopsis thaliana
12 reactions and 27 genes.

- pendp + Isopentenyldiphosphate → PPi + H+ + all-trans-Hexaprenyl diphosphate in the d0. PPTT (EC 2.5.1.-, 2.5.1.33), encoded by SPS2 [AT1G17050] or SPS1 [AT1G78510] or GPS1 [AT2G34630].
- all-trans-Hexaprenyl diphosphate + Isopentenyldiphosphate → all-trans-Heptaprenyl diphosphate + PPi + H+ in the d0. trans-hexaprenyltranstransferase (EC 2.5.1.-, 2.5.1.30), encoded by SPS2 [AT1G17050] or SPS1 [AT1G78510] or GPS1 [AT2G34630].
- Isopentenyldiphosphate + all-trans-Heptaprenyl diphosphate → Farnesylfarnesylgeraniol + PPi + H+ in the d0. OPPSYN-RXN (EC 2.5.1.-), encoded by SPS2 [AT1G17050] or SPS1 [AT1G78510] or GPS1 [AT2G34630].
- Isopentenyldiphosphate + Farnesylfarnesylgeraniol → PPi + H+ + Solanesyl diphosphate in the d0. (E)-octaprenyl-diphosphate:isopentenyl-diphosphate (EC 2.5.1.-, 2.5.1.84, 2.5.1.85), encoded by SPS2 [AT1G17050] or SPS1 [AT1G78510] or GPS1 [AT2G34630].
- Solanesyl diphosphate + Isopentenyldiphosphate → all trans Decaprenyl diphosphate + PPi + H+ in the d0. (E)-nonaprenyl-diphosphate:isopentenyl-diphosphatenonaprenyltranstransferase (EC 2.5.1.-), encoded by SPS2 [AT1G17050] or SPS1 [AT1G78510] or GPS1 [AT2G34630].
- Nervonic acid + ATP + CoA → Nervonoyl-CoA + PPi + AMP + H+ in the d0. 15-tetracosenoate-CoA ligase (EC 6.2.1.3), encoded by LACS9 [AT1G77590].
- H2S + Acetyl-CoA + L-Serine → CoA + Acetate + L-Cysteine in the d0. CYSSYNMULTI-RXN, encoded by (OASB [AT2G43750] or CYSC1 [AT3G61440]) and SERAT2;1 [AT1G55920].
- 0.13 L-Glutamate [d0] + 0.15 Glycine [d0] + 0.161 L-Alanine [d0] + 0.096 L-Lysine [d0] + 0.098 L-Aspartate [d0] + 0.11 L-Arginine [d0] + 0.071 L-Glutamine [d0] + 0.1 L-Serine [d0] + 0.049 L-Methionine [d0] + 0.024 L-Tryptophan [d0] + 0.074 L-Phenylalanine [d0] + 0.049 L-Tyrosine [d0] + 0.029 L-Cysteine [d0] + 0.172 L-Leucine [d0] + 0.038 L-Histidine [d0] + 0.096 L-Proline [d0] + 0.127 L-Valine [d0] + 0.096 L-Threonine [d0] + 0.083 L-Isoleucine [d0] + 0.056 L-Asparagine [d0] + 0.109 IMP [d0] + 0.109 UMP [cytosol] + 1.59 ALPHA-D-GLUCOSE [d0] + 0.13 Glycerol-3-phosphate [d0] + 0.55 4-Coumarate [cytosol] + 0.329 Palmitate [d0] + 0.015 Oleate [d0] + 0.011 ocdca [d0] + 0.0757 Oxaloacetate [d0] + 0.037 L-Malate [d0] + 0.013 Citrate [cytosol] + 0.086 cis-Aconitate [d0] + 0.039 L-Lactate [cytosol] + 0.2271 6-O-phosphonato-beta-D-fructofuranose [d0] + 0.039 UDP-xylose [d0] → 0.039 UDP [d0]. Plant Plastide, no gene assigned.
- ATP + CoA + Succinylbenzoate ⇌ ADP + Phosphate + Succinylbenzoyl-CoA in the d0. RXN-7614 (EC 6.2.1.26), encoded by AAE14 [AT1G30520].
- hn + Plastocyanin-Reduced + Oxidized-ferredoxins → Oxidized-Plastocyanins + Reduced-ferredoxins in the d0. photosystem I (EC 1.97.1.12), encoded by PSAG [AT1G55670] and PSAN [AT5G64040] and PSAO [AT1G08380] and PSI-P [AT2G46820] and (PSAD-2 [AT1G03130] or PSAD-1 [AT4G02770]) and PSAF [AT1G31330] and (PSAE-2 [AT2G20260] or PSAE-1 [AT4G28750]) and psaJ [ATCG00630] and psaA [ATCG00350] and psaB [ATCG00340] and (PSAH2 [AT1G52230] or PSAH-1 [AT3G16140]) and psaC [ATCG01060] and psaI [ATCG00510] and PSAK [AT1G30380] and PSAL [AT4G12800].
- L-Methionine + 2-Oxo-5-methylthiopentanoic acid ⇌ Homomethionine + 4-methylthio 2-oxobutyrate in the d0. RXN-2205 (EC 2.6.1.-), encoded by BCAT3 [AT3G49680].
- L-Alanine + 2-Oxo-5-methylthiopentanoic acid ⇌ Pyruvate + Homomethionine in the d0. RXN-2205 (EC 2.6.1.-), encoded by BCAT3 [AT3G49680].

Genes: SPS2, SPS1, GPS1, LACS9, OASB, CYSC1, SERAT2;1, AAE14, PSAG, PSAN, PSAO, PSI-P, PSAD-2, PSAD-1, PSAF, PSAE-2, PSAE-1, psaJ, psaA, psaB, PSAH2, PSAH-1, psaC, psaI, PSAK, PSAL, BCAT3